model_rhoda_gf2 (baliga-lab/3H11_R12_SynCom): Exchange and demand reactions
Organism: an organism or community that the file does not name
102 reactions.

Boundary reactions, extracellular, both ways: H+; Cu2+; Na+; NH3; K+; Phosphate; Molybdate; Sulfate; Mn2+; Nitrate; Mg; Fe2+; Co2+; Cl-; H2O; Ca2+; Zn2+; Thiamin; L-Leucine.
Boundary reactions, extracellular, leaves the system: Adenosine; Fumarate; Nitrite; Succinate; L-methionine R-oxide; Pb; Glycine; PPi; Salicin; NO; Nitrous oxide; Cd2+; Inosine; GLUM; D-Fructose; L-Glutamate; Cytidine; Thymidine; L-Arabinose; D-Mannitol; (R)-3-Hydroxybutanoate; Maltose; L-Methionine; Deoxyadenosine; Uridine; Palmitate; D-Glucose; Deoxycytidine; Sucrose; Dulcose; D-Serine; L-Serine; Xylose; D-Methionine; L-Aspartate; N-Acetyl-D-glucosamine; Ursin; Heme; D-Alanine; Galactose; D-Mannose; Acetoacetate; Butyrate; BET; Myristic acid; Guanosine; L-Methionine S-oxide; D-Malate; TRHL; H2S2O3; ocdca; L-Proline; Adenine; Deoxyuridine; Cbl; Deoxyinosine; Deoxyguanosine; Nicotinamide ribonucleotide; L-Lysine; Cadaverine; Hg2+; L-Threonine; L-Homoserine; N2; Pyruvate; Tetrathionate; Acetate; Formate; fe3; O2; Methanol; CO2; Enterobactin; Fe-enterochlin; Ethanol; Acetaldehyde; H2; D-Lactate; H2S; Sulfite.
Boundary reactions, cytosol, leaves the system: S-Adenosyl-4-methylthio-2-oxobutanoate; 5'-Deoxyadenosine; Biomass.